One subsystem of SRR9275333.asm1 (Gibbons-Lab/2021_microbiome_course_data), a genome-scale metabolic model of an organism or community that the file does not name: 13 reactions and 8 genes.
The model file names no subsystems; reactions are grouped by the subsystem or pathway that their identifiers have in BiGG, VMH, KEGG or MetaCyc, so a group may be only a fragment of its pathway.

reaction | equation | compartment | EC | gene rule | PMID
Alcohol dehydrogenase (butanol) NADP depnedent | Butanol + NADP+ => Butanal + H+ + NADPH | cytosol | 1.1.1.-, 1.1.1.1, 1.1.1.188, 1.1.1.2, 1.1.1.21 | k141_23_52 | -
Butanol synthase | Butanal + H+ + NADH <=> 1-Butanol + NAD+ | cytosol | 1.1.1.- | k141_23_52 | -
Butanol synthase (NADPH) | Butanal + H+ + NADPH => 1-Butanol + NADP+ | cytosol | 1.1.1.-, 1.1.1.1, 1.1.1.188, 1.1.1.2, 1.1.1.21 | k141_23_52 or k141_68_25 | -
3-HYDROXYBUTYRATE-DEHYDROGENASE-RXN | (R)-3-Hydroxybutanoate + NAD+ <=> Acetoacetate + H+ + NADH | cytosol | 1.1.1.30 | k141_44_56 | -
BNOCA | Butanoyl-CoA + H+ + NADPH => Butanal + CoA + NADP+ | cytosol | - | k141_23_52 | -
Butyryl-coA reductase (NADH) | Butanoyl-CoA + H+ + NADH => Butanal + CoA + NAD+ | cytosol | 1.2.1.10, 1.2.1.57, 1.2.1.87 | k141_23_52 | -
R R  butanediol dehydrogenase | R R 2 3 Butanediol + NAD+ <=> R Acetoin + H+ + NADH | cytosol | 1.1.1.4 | k141_86_6 | -
Butyrate kinase | ATP + Butyrate (n-C4:0) <=> ADP + Butanoyl phosphate | cytosol | 2.7.2.7 | - | -
Phosphate butyryltransferase | Butanoyl-CoA + Phosphate <=> Butanoyl phosphate + CoA | cytosol | 2.3.1.19 | k141_60_13 | -
3-Hydroxybutanoyl-CoA:NADP+ oxidoreductase | Acetoacetyl-CoA + H+ + NADPH <=> (S)-3-Hydroxybutanoyl-CoA + NADP+ | cytosol | 1.1.1.157, 1.1.1.35 | k141_24_24 | -
HCO3 equilibration reaction | CO2 + H2O <=> H+ + Bicarbonate | cytosol | 4.2.1.1 | k141_69_230 (can also be spontaneous) | -
HMGL_2 | Hydroxymethylglutaryl CoA => Acetoacetate + Acetyl-CoA | cytosol | - | k141_24_24 | -
AAAN | Acetaldehyde + Acetyl-CoA + H+ + NADH <=> S-acetoin + CoA + NAD+ | cytosol | - | k141_60_117 | -

Genes: k141_60_117, k141_23_52, k141_44_56, k141_86_6, k141_68_25, k141_24_24, k141_69_230, k141_60_13

Subsystem: Butanoate metabolism